output_orthofinder_from_HS (PaulineGHG/aucomana): C4 photosynthetic carbon assimilation cycle, NAD-ME type
Organism: an organism or community that the file does not name
6 reactions and 6 genes.

1. malate dehydrogenase (oxaloacetate-decarboxylating)
   (S)-malate + NAD+ -> pyruvate + CO2 + NADH  (cytosol)
   Genes: c1912

2. aspartate transaminase
   L-aspartate + 2-oxoglutarate <-> oxaloacetate + L-glutamate  (cytosol)
   Genes: c1070

3. aspartate transaminase
   2-oxoglutarate + L-aspartate <-> oxaloacetate + L-glutamate  (cytosol)
   Genes: c1070

4. malate dehydrogenase (oxaloacetate-decarboxylating)
   (S)-malate + NAD+ <-> oxaloacetate + NADH + H+  (cytosol)
   Genes: (c3991) or (c0885) or (c1912)

5. phosphoenolpyruvate carboxylase
   phosphoenolpyruvate + hydrogencarbonate -> phosphate + oxaloacetate  (cytosol)
   Genes: c4915

6. carbonic anhydrase
   hydrogencarbonate + H+ <-> CO2 + H2O  (cytosol)
   Genes: c0155